Reactions with no subsystem in Komagataella phaffii GS115 (part 16 of 115)
Subsystem of modelPP_Insulin (edkerk/pcSecYeastSpecies), a genome-scale metabolic model of Komagataella phaffii GS115. It holds 18082 reactions and 849 genes.

2949. PAS chr1-4 0381 OG M1 M9 ERADM2 sec Ubc6p Ubc7p Doa10p complex
   PAS_chr1-4_0381_OG_M1_M9_misf_G4 → PAS_chr1-4_0381_OG_M1_M9_misf_G5  (endoplasmic reticulum)

2950. PAS chr1-4 0381 OG M1 M9 cycle accumulation
   PAS_chr1-4_0381_OG_M1_M9_misf → PAS_chr1-4_0381_OG_M1_M9_misf2  (endoplasmic reticulum)

2951. PAS chr1-4 0381 OG M1 M9 cycle accumulation sec acc kar2p complex
   250 ATP + 250 H2O + PAS_chr1-4_0381_OG_M1_M9_misf2 → 250 ADP + 250 Phosphate + 250 H+ + PAS_chr1-4_0381_OG_M1_M9_misfolding_acc  (endoplasmic reticulum)

2952. PAS_chr1-4_0394_OG_M1_ERNG_NG_OSTC_complex ER N-glycosylation
   (Glc)3(GlcNAc)2(Man)9(PP-Dol)1 + PAS_chr1-4_0394_OG_M1 → Dolichyl phosphate + PAS_chr1-4_0394_OG_M1_G3M9  (endoplasmic reticulum)

2953. PAS_chr1-4_0394_OG_M1_ERNG_FLI_NG_Cwh41p_complex ER Glycan trimming I
   H2O + PAS_chr1-4_0394_OG_M1_G3M9 → D-Glucose + PAS_chr1-4_0394_OG_M1_G2M9  (endoplasmic reticulum)

2954. PAS_chr1-4_0394_OG_M1_ERNG_FLII_NG_Rot2p_complex ER Glycan trimming II
   H2O + PAS_chr1-4_0394_OG_M1_G2M9 → D-Glucose + PAS_chr1-4_0394_OG_M1_G1M9  (endoplasmic reticulum)

2955. PAS_chr1-4_0394_OG_M1_ERNG_FLIII_NG_Rot2p_complex ER Glycan trimming III
   H2O + PAS_chr1-4_0394_OG_M1_G1M9 → D-Glucose + PAS_chr1-4_0394_OG_M1_M9  (endoplasmic reticulum)

2956. PAS_chr1-4_0394_OG_M1_ERNG_FLIV_NG_Mns1p_complex ER demanosylation I
   H2O + PAS_chr1-4_0394_OG_M1_M9 → D-Mannose + PAS_chr1-4_0394_OG_M1_M8  (endoplasmic reticulum)

2957. PAS_chr1-4_0394_OG_M1_M8_COPII_TransM_ERGL1B_sec_Sec12p_Sar1p_Sec23p_Sec24p_Bet1p_Bos1p_complex Pre budding complex forming for soluble proteins
   H2O + GTP + PAS_chr1-4_0394_OG_M1_M8 → Phosphate + H+ + GDP + PAS_chr1-4_0394_OG_M1_M8_COP_coated  (endoplasmic reticulum)

2958. PAS_chr1-4_0394_OG_M1_M8_COPII_TransM_ERGL1B_sec_Sec12p_Sar1p_Shl23p_Lst1p_Bet1p_Bos1p_complex Pre budding complex forming for soluble proteins
   H2O + GTP + PAS_chr1-4_0394_OG_M1_M8 → Phosphate + H+ + GDP + PAS_chr1-4_0394_OG_M1_M8_COP_coated  (endoplasmic reticulum)

2959. PAS chr1-4 0394 OG M1 M9 ERAD misfold sec Kar2p complex
   12 ATP + 12 H2O + PAS_chr1-4_0394_OG_M1_M9 → 12 ADP + 12 Phosphate + 12 H+ + PAS_chr1-4_0394_OG_M1_M9_misf  (endoplasmic reticulum)

2960. PAS chr1-4 0394 OG M1 M9 ERAD2B
   PAS_chr1-4_0394_OG_M1_M9_misf → PAS_chr1-4_0394_OG_M1_M9_misf_G1  (endoplasmic reticulum)

2961. PAS_chr1-4_0394_OG_M1_M9_ER demanosylation_s_ERAD3A_sec_Mns1p_complex
   H2O + PAS_chr1-4_0394_OG_M1_M9_misf_G1 → D-Mannose + PAS_chr1-4_0394_OG_M1_M9_misf_G2  (endoplasmic reticulum)

2962. PAS_chr1-4_0394_OG_M1_M9_ERNG_FL_NG_Htm1p_Pdi1P complex ER demanosylation
   H2O + PAS_chr1-4_0394_OG_M1_M9_misf_G2 → D-Mannose + PAS_chr1-4_0394_OG_M1_M9_misf_G3  (endoplasmic reticulum)

2963. PAS chr1-4 0394 OG M1 M9 GPImisfoldII
   PAS_chr1-4_0394_OG_M1_M9_misf_G3 → PAS_chr1-4_0394_OG_M1_M9_misf_G4  (endoplasmic reticulum)

2964. PAS_chr1-4_0394_OG_M1_M9_Survaliancecplx formation of misfoled protein_Yos9p_Hrd3p_Hrd1p_Usa1p_Der1p
   PAS_chr1-4_0394_OG_M1_M9_misf_G4 → PAS_chr1-4_0394_OG_M1_M9_misf_G5  (endoplasmic reticulum)

2965. PAS chr1-4 0394 OG M1 M9 cycle accumulation
   PAS_chr1-4_0394_OG_M1_M9_misf → PAS_chr1-4_0394_OG_M1_M9_misf2  (endoplasmic reticulum)

2966. PAS chr1-4 0394 OG M1 M9 cycle accumulation sec acc kar2p complex
   120 ATP + 120 H2O + PAS_chr1-4_0394_OG_M1_M9_misf2 → 120 ADP + 120 Phosphate + 120 H+ + PAS_chr1-4_0394_OG_M1_M9_misfolding_acc  (endoplasmic reticulum)

2967. PAS_chr1-4_0417_ERNG_NG_OSTC_complex ER N-glycosylation
   (Glc)3(GlcNAc)2(Man)9(PP-Dol)1 + PAS_chr1-4_0417 → Dolichyl phosphate + PAS_chr1-4_0417_G3M9  (endoplasmic reticulum)

2968. PAS_chr1-4_0417_ERNG_FLI_NG_Cwh41p_complex ER Glycan trimming I
   H2O + PAS_chr1-4_0417_G3M9 → D-Glucose + PAS_chr1-4_0417_G2M9  (endoplasmic reticulum)

2969. PAS_chr1-4_0417_ERNG_FLII_NG_Rot2p_complex ER Glycan trimming II
   H2O + PAS_chr1-4_0417_G2M9 → D-Glucose + PAS_chr1-4_0417_G1M9  (endoplasmic reticulum)

2970. PAS_chr1-4_0417_ERNG_FLIII_NG_Rot2p_complex ER Glycan trimming III
   H2O + PAS_chr1-4_0417_G1M9 → D-Glucose + PAS_chr1-4_0417_M9  (endoplasmic reticulum)

2971. PAS_chr1-4_0417_ERNG_FLIV_NG_Mns1p_complex ER demanosylation I
   H2O + PAS_chr1-4_0417_M9 → D-Mannose + PAS_chr1-4_0417_M8  (endoplasmic reticulum)

2972. PAS_chr1-4_0417_M8_s_COPII_normal_ERGL1A_sec_Sec12p_Sar1p_Sec23p_Sec24p_Erv29p_Bet1p_Bos1p_complex Pre budding complex forming for soluble proteins
   H2O + GTP + PAS_chr1-4_0417_M8 → Phosphate + H+ + GDP + PAS_chr1-4_0417_M8_COP_coated  (endoplasmic reticulum)

2973. PAS_chr1-4_0417_M8_s_COPII_normal_ERGL1A_sec_Sec12p_Sar1p_Shl23p_Lst1p_Erv29p_Bet1p_Bos1p_complex Pre budding complex forming for soluble proteins
   H2O + GTP + PAS_chr1-4_0417_M8 → Phosphate + H+ + GDP + PAS_chr1-4_0417_M8_COP_coated  (endoplasmic reticulum)

2974. PAS chr1-4 0417 M9 ERAD misfold sec Kar2p complex
   14 ATP + 14 H2O + PAS_chr1-4_0417_M9 → 14 ADP + 14 Phosphate + 14 H+ + PAS_chr1-4_0417_M9_misf  (endoplasmic reticulum)

2975. PAS chr1-4 0417 M9 ERAD2B
   PAS_chr1-4_0417_M9_misf → PAS_chr1-4_0417_M9_misf_G1  (endoplasmic reticulum)

2976. PAS_chr1-4_0417_M9_ER demanosylation_s_ERAD3A_sec_Mns1p_complex
   H2O + PAS_chr1-4_0417_M9_misf_G1 → D-Mannose + PAS_chr1-4_0417_M9_misf_G2  (endoplasmic reticulum)

2977. PAS_chr1-4_0417_M9_ERNG_FL_NG_Htm1p_Pdi1P complex ER demanosylation
   H2O + PAS_chr1-4_0417_M9_misf_G2 → D-Mannose + PAS_chr1-4_0417_M9_misf_G3  (endoplasmic reticulum)

2978. PAS chr1-4 0417 M9 GPImisfoldII
   PAS_chr1-4_0417_M9_misf_G3 → PAS_chr1-4_0417_M9_misf_G4  (endoplasmic reticulum)

2979. PAS_chr1-4_0417_M9_Survaliancecplx formation of misfoled protein_Yos9p_Hrd3p_Hrd1p_Usa1p_Der1p
   PAS_chr1-4_0417_M9_misf_G4 → PAS_chr1-4_0417_M9_misf_G5  (endoplasmic reticulum)

2980. PAS chr1-4 0417 M9 cycle accumulation
   PAS_chr1-4_0417_M9_misf → PAS_chr1-4_0417_M9_misf2  (endoplasmic reticulum)

2981. PAS chr1-4 0417 M9 cycle accumulation sec acc kar2p complex
   140 ATP + 140 H2O + PAS_chr1-4_0417_M9_misf2 → 140 ADP + 140 Phosphate + 140 H+ + PAS_chr1-4_0417_M9_misfolding_acc  (endoplasmic reticulum)

2982. PAS_chr1-4_0426_ERNG_NG_OSTC_complex ER N-glycosylation
   (Glc)3(GlcNAc)2(Man)9(PP-Dol)1 + PAS_chr1-4_0426 → Dolichyl phosphate + PAS_chr1-4_0426_G3M9  (endoplasmic reticulum)

2983. PAS_chr1-4_0426_ERNG_FLI_NG_Cwh41p_complex ER Glycan trimming I
   H2O + PAS_chr1-4_0426_G3M9 → D-Glucose + PAS_chr1-4_0426_G2M9  (endoplasmic reticulum)

2984. PAS_chr1-4_0426_ERNG_FLII_NG_Rot2p_complex ER Glycan trimming II
   H2O + PAS_chr1-4_0426_G2M9 → D-Glucose + PAS_chr1-4_0426_G1M9  (endoplasmic reticulum)

2985. PAS_chr1-4_0426_ERNG_FLIII_NG_Rot2p_complex ER Glycan trimming III
   H2O + PAS_chr1-4_0426_G1M9 → D-Glucose + PAS_chr1-4_0426_M9  (endoplasmic reticulum)

2986. PAS_chr1-4_0426_ERNG_FLIV_NG_Mns1p_complex ER demanosylation I
   H2O + PAS_chr1-4_0426_M9 → D-Mannose + PAS_chr1-4_0426_M8  (endoplasmic reticulum)

2987. PAS_chr1-4_0426_M8_s_COPII_normal_ERGL1A_sec_Sec12p_Sar1p_Sec23p_Sec24p_Erv29p_Bet1p_Bos1p_complex Pre budding complex forming for soluble proteins
   H2O + GTP + PAS_chr1-4_0426_M8 → Phosphate + H+ + GDP + PAS_chr1-4_0426_M8_COP_coated  (endoplasmic reticulum)

2988. PAS_chr1-4_0426_M8_s_COPII_normal_ERGL1A_sec_Sec12p_Sar1p_Shl23p_Lst1p_Erv29p_Bet1p_Bos1p_complex Pre budding complex forming for soluble proteins
   H2O + GTP + PAS_chr1-4_0426_M8 → Phosphate + H+ + GDP + PAS_chr1-4_0426_M8_COP_coated  (endoplasmic reticulum)

2989. PAS chr1-4 0426 M9 ERAD misfold sec Kar2p complex
   8 ATP + 8 H2O + PAS_chr1-4_0426_M9 → 8 ADP + 8 Phosphate + 8 H+ + PAS_chr1-4_0426_M9_misf  (endoplasmic reticulum)

2990. PAS chr1-4 0426 M9 ERAD2B
   PAS_chr1-4_0426_M9_misf → PAS_chr1-4_0426_M9_misf_G1  (endoplasmic reticulum)

2991. PAS_chr1-4_0426_M9_ER demanosylation_s_ERAD3A_sec_Mns1p_complex
   H2O + PAS_chr1-4_0426_M9_misf_G1 → D-Mannose + PAS_chr1-4_0426_M9_misf_G2  (endoplasmic reticulum)

2992. PAS_chr1-4_0426_M9_ERNG_FL_NG_Htm1p_Pdi1P complex ER demanosylation
   H2O + PAS_chr1-4_0426_M9_misf_G2 → D-Mannose + PAS_chr1-4_0426_M9_misf_G3  (endoplasmic reticulum)

2993. PAS chr1-4 0426 M9 GPImisfoldII
   PAS_chr1-4_0426_M9_misf_G3 → PAS_chr1-4_0426_M9_misf_G4  (endoplasmic reticulum)

2994. PAS_chr1-4_0426_M9_Survaliancecplx formation of misfoled protein_Yos9p_Hrd3p_Hrd1p_Usa1p_Der1p
   PAS_chr1-4_0426_M9_misf_G4 → PAS_chr1-4_0426_M9_misf_G5  (endoplasmic reticulum)

2995. PAS chr1-4 0426 M9 cycle accumulation
   PAS_chr1-4_0426_M9_misf → PAS_chr1-4_0426_M9_misf2  (endoplasmic reticulum)

2996. PAS chr1-4 0426 M9 cycle accumulation sec acc kar2p complex
   80 ATP + 80 H2O + PAS_chr1-4_0426_M9_misf2 → 80 ADP + 80 Phosphate + 80 H+ + PAS_chr1-4_0426_M9_misfolding_acc  (endoplasmic reticulum)

2997. PAS_chr1-4_0441_ERNG_NG_OSTC_complex ER N-glycosylation
   2 (Glc)3(GlcNAc)2(Man)9(PP-Dol)1 + PAS_chr1-4_0441 → 2 Dolichyl phosphate + PAS_chr1-4_0441_G3M9  (endoplasmic reticulum)

2998. PAS_chr1-4_0441_ERNG_FLI_NG_Cwh41p_complex ER Glycan trimming I
   2 H2O + PAS_chr1-4_0441_G3M9 → 2 D-Glucose + PAS_chr1-4_0441_G2M9  (endoplasmic reticulum)

2999. PAS_chr1-4_0441_ERNG_FLII_NG_Rot2p_complex ER Glycan trimming II
   2 H2O + PAS_chr1-4_0441_G2M9 → 2 D-Glucose + PAS_chr1-4_0441_G1M9  (endoplasmic reticulum)

3000. PAS_chr1-4_0441_ERNG_FLIII_NG_Rot2p_complex ER Glycan trimming III
   2 H2O + PAS_chr1-4_0441_G1M9 → 2 D-Glucose + PAS_chr1-4_0441_M9  (endoplasmic reticulum)

3001. PAS_chr1-4_0441_ERNG_FLIV_NG_Mns1p_complex ER demanosylation I
   2 H2O + PAS_chr1-4_0441_M9 → 2 D-Mannose + PAS_chr1-4_0441_M8  (endoplasmic reticulum)

3002. PAS_chr1-4_0441_M8_s_COPII_normal_ERGL1A_sec_Sec12p_Sar1p_Sec23p_Sec24p_Erv29p_Bet1p_Bos1p_complex Pre budding complex forming for soluble proteins
   H2O + GTP + PAS_chr1-4_0441_M8 → Phosphate + H+ + GDP + PAS_chr1-4_0441_M8_COP_coated  (endoplasmic reticulum)

3003. PAS_chr1-4_0441_M8_s_COPII_normal_ERGL1A_sec_Sec12p_Sar1p_Shl23p_Lst1p_Erv29p_Bet1p_Bos1p_complex Pre budding complex forming for soluble proteins
   H2O + GTP + PAS_chr1-4_0441_M8 → Phosphate + H+ + GDP + PAS_chr1-4_0441_M8_COP_coated  (endoplasmic reticulum)

3004. PAS chr1-4 0441 M9 ERAD misfold sec Kar2p complex
   18 ATP + 18 H2O + PAS_chr1-4_0441_M9 → 18 ADP + 18 Phosphate + 18 H+ + PAS_chr1-4_0441_M9_misf  (endoplasmic reticulum)

3005. PAS chr1-4 0441 M9 ERAD2B
   PAS_chr1-4_0441_M9_misf → PAS_chr1-4_0441_M9_misf_G1  (endoplasmic reticulum)

3006. PAS_chr1-4_0441_M9_ER demanosylation_s_ERAD3A_sec_Mns1p_complex
   2 H2O + PAS_chr1-4_0441_M9_misf_G1 → 2 D-Mannose + PAS_chr1-4_0441_M9_misf_G2  (endoplasmic reticulum)

3007. PAS_chr1-4_0441_M9_ERNG_FL_NG_Htm1p_Pdi1P complex ER demanosylation
   2 H2O + PAS_chr1-4_0441_M9_misf_G2 → 2 D-Mannose + PAS_chr1-4_0441_M9_misf_G3  (endoplasmic reticulum)

3008. PAS chr1-4 0441 M9 GPImisfoldII
   PAS_chr1-4_0441_M9_misf_G3 → PAS_chr1-4_0441_M9_misf_G4  (endoplasmic reticulum)

3009. PAS_chr1-4_0441_M9_Survaliancecplx formation of misfoled protein_Yos9p_Hrd3p_Hrd1p_Usa1p_Der1p
   PAS_chr1-4_0441_M9_misf_G4 → PAS_chr1-4_0441_M9_misf_G5  (endoplasmic reticulum)

3010. PAS chr1-4 0441 M9 cycle accumulation
   PAS_chr1-4_0441_M9_misf → PAS_chr1-4_0441_M9_misf2  (endoplasmic reticulum)

3011. PAS chr1-4 0441 M9 cycle accumulation sec acc kar2p complex
   180 ATP + 180 H2O + PAS_chr1-4_0441_M9_misf2 → 180 ADP + 180 Phosphate + 180 H+ + PAS_chr1-4_0441_M9_misfolding_acc  (endoplasmic reticulum)

3012. PAS_chr1-4_0601_ERNG_NG_OSTC_complex ER N-glycosylation
   (Glc)3(GlcNAc)2(Man)9(PP-Dol)1 + PAS_chr1-4_0601 → Dolichyl phosphate + PAS_chr1-4_0601_G3M9  (endoplasmic reticulum)

3013. PAS_chr1-4_0601_ERNG_FLI_NG_Cwh41p_complex ER Glycan trimming I
   H2O + PAS_chr1-4_0601_G3M9 → D-Glucose + PAS_chr1-4_0601_G2M9  (endoplasmic reticulum)

3014. PAS_chr1-4_0601_ERNG_FLII_NG_Rot2p_complex ER Glycan trimming II
   H2O + PAS_chr1-4_0601_G2M9 → D-Glucose + PAS_chr1-4_0601_G1M9  (endoplasmic reticulum)

3015. PAS_chr1-4_0601_ERNG_FLIII_NG_Rot2p_complex ER Glycan trimming III
   H2O + PAS_chr1-4_0601_G1M9 → D-Glucose + PAS_chr1-4_0601_M9  (endoplasmic reticulum)

3016. PAS_chr1-4_0601_ERNG_FLIV_NG_Mns1p_complex ER demanosylation I
   H2O + PAS_chr1-4_0601_M9 → D-Mannose + PAS_chr1-4_0601_M8  (endoplasmic reticulum)

3017. PAS_chr1-4_0601_M8_COPII_TransM_ERGL1B_sec_Sec12p_Sar1p_Sec23p_Sec24p_Bet1p_Bos1p_complex Pre budding complex forming for soluble proteins
   H2O + GTP + PAS_chr1-4_0601_M8 → Phosphate + H+ + GDP + PAS_chr1-4_0601_M8_COP_coated  (endoplasmic reticulum)

3018. PAS_chr1-4_0601_M8_COPII_TransM_ERGL1B_sec_Sec12p_Sar1p_Shl23p_Lst1p_Bet1p_Bos1p_complex Pre budding complex forming for soluble proteins
   H2O + GTP + PAS_chr1-4_0601_M8 → Phosphate + H+ + GDP + PAS_chr1-4_0601_M8_COP_coated  (endoplasmic reticulum)

3019. PAS chr1-4 0601 M9 ERAD misfold sec Kar2p complex
   14 ATP + 14 H2O + PAS_chr1-4_0601_M9 → 14 ADP + 14 Phosphate + 14 H+ + PAS_chr1-4_0601_M9_misf  (endoplasmic reticulum)

3020. PAS chr1-4 0601 M9 ERAD2B
   PAS_chr1-4_0601_M9_misf → PAS_chr1-4_0601_M9_misf_G1  (endoplasmic reticulum)

3021. PAS_chr1-4_0601_M9_ER demanosylation_s_ERAD3A_sec_Mns1p_complex
   H2O + PAS_chr1-4_0601_M9_misf_G1 → D-Mannose + PAS_chr1-4_0601_M9_misf_G2  (endoplasmic reticulum)

3022. PAS_chr1-4_0601_M9_ERNG_FL_NG_Htm1p_Pdi1P complex ER demanosylation
   H2O + PAS_chr1-4_0601_M9_misf_G2 → D-Mannose + PAS_chr1-4_0601_M9_misf_G3  (endoplasmic reticulum)

3023. PAS chr1-4 0601 M9 GPImisfoldII
   PAS_chr1-4_0601_M9_misf_G3 → PAS_chr1-4_0601_M9_misf_G4  (endoplasmic reticulum)

3024. PAS_chr1-4_0601_M9_Survaliancecplx formation of misfoled protein_Yos9p_Hrd3p_Hrd1p_Usa1p_Der1p
   PAS_chr1-4_0601_M9_misf_G4 → PAS_chr1-4_0601_M9_misf_G5  (endoplasmic reticulum)

3025. PAS chr1-4 0601 M9 cycle accumulation
   PAS_chr1-4_0601_M9_misf → PAS_chr1-4_0601_M9_misf2  (endoplasmic reticulum)

3026. PAS chr1-4 0601 M9 cycle accumulation sec acc kar2p complex
   140 ATP + 140 H2O + PAS_chr1-4_0601_M9_misf2 → 140 ADP + 140 Phosphate + 140 H+ + PAS_chr1-4_0601_M9_misfolding_acc  (endoplasmic reticulum)

3027. PAS_chr1-4_0617_ERNG_NG_OSTC_complex ER N-glycosylation
   (Glc)3(GlcNAc)2(Man)9(PP-Dol)1 + PAS_chr1-4_0617 → Dolichyl phosphate + PAS_chr1-4_0617_G3M9  (endoplasmic reticulum)

3028. PAS_chr1-4_0617_ERNG_FLI_NG_Cwh41p_complex ER Glycan trimming I
   H2O + PAS_chr1-4_0617_G3M9 → D-Glucose + PAS_chr1-4_0617_G2M9  (endoplasmic reticulum)

3029. PAS_chr1-4_0617_ERNG_FLII_NG_Rot2p_complex ER Glycan trimming II
   H2O + PAS_chr1-4_0617_G2M9 → D-Glucose + PAS_chr1-4_0617_G1M9  (endoplasmic reticulum)

3030. PAS_chr1-4_0617_ERNG_FLIII_NG_Rot2p_complex ER Glycan trimming III
   H2O + PAS_chr1-4_0617_G1M9 → D-Glucose + PAS_chr1-4_0617_M9  (endoplasmic reticulum)

3031. PAS_chr1-4_0617_ERNG_FLIV_NG_Mns1p_complex ER demanosylation I
   H2O + PAS_chr1-4_0617_M9 → D-Mannose + PAS_chr1-4_0617_M8  (endoplasmic reticulum)

3032. PAS_chr1-4_0617_M8_COPII_TransM_ERGL1B_sec_Sec12p_Sar1p_Sec23p_Sec24p_Bet1p_Bos1p_complex Pre budding complex forming for soluble proteins
   H2O + GTP + PAS_chr1-4_0617_M8 → Phosphate + H+ + GDP + PAS_chr1-4_0617_M8_COP_coated  (endoplasmic reticulum)

3033. PAS_chr1-4_0617_M8_COPII_TransM_ERGL1B_sec_Sec12p_Sar1p_Shl23p_Lst1p_Bet1p_Bos1p_complex Pre budding complex forming for soluble proteins
   H2O + GTP + PAS_chr1-4_0617_M8 → Phosphate + H+ + GDP + PAS_chr1-4_0617_M8_COP_coated  (endoplasmic reticulum)

3034. PAS chr1-4 0617 M9 ERAD misfold sec Kar2p complex
   15 ATP + 15 H2O + PAS_chr1-4_0617_M9 → 15 ADP + 15 Phosphate + 15 H+ + PAS_chr1-4_0617_M9_misf  (endoplasmic reticulum)

3035. PAS chr1-4 0617 M9 ERAD2B
   PAS_chr1-4_0617_M9_misf → PAS_chr1-4_0617_M9_misf_G1  (endoplasmic reticulum)

3036. PAS_chr1-4_0617_M9_ER demanosylation_s_ERAD3A_sec_Mns1p_complex
   H2O + PAS_chr1-4_0617_M9_misf_G1 → D-Mannose + PAS_chr1-4_0617_M9_misf_G2  (endoplasmic reticulum)

3037. PAS_chr1-4_0617_M9_ERNG_FL_NG_Htm1p_Pdi1P complex ER demanosylation
   H2O + PAS_chr1-4_0617_M9_misf_G2 → D-Mannose + PAS_chr1-4_0617_M9_misf_G3  (endoplasmic reticulum)

3038. PAS chr1-4 0617 M9 GPImisfoldII
   PAS_chr1-4_0617_M9_misf_G3 → PAS_chr1-4_0617_M9_misf_G4  (endoplasmic reticulum)

3039. PAS chr1-4 0617 M9 sec Ubc6p Ubc7p Hrd1p Hrd3p Der1p complex
   PAS_chr1-4_0617_M9_misf_G4 → PAS_chr1-4_0617_M9_misf_G5  (endoplasmic reticulum)

3040. PAS chr1-4 0617 M9 ERADM2 sec Ubc6p Ubc7p Doa10p complex
   PAS_chr1-4_0617_M9_misf_G4 → PAS_chr1-4_0617_M9_misf_G5  (endoplasmic reticulum)

3041. PAS chr1-4 0617 M9 cycle accumulation
   PAS_chr1-4_0617_M9_misf → PAS_chr1-4_0617_M9_misf2  (endoplasmic reticulum)

3042. PAS chr1-4 0617 M9 cycle accumulation sec acc kar2p complex
   150 ATP + 150 H2O + PAS_chr1-4_0617_M9_misf2 → 150 ADP + 150 Phosphate + 150 H+ + PAS_chr1-4_0617_M9_misfolding_acc  (endoplasmic reticulum)

3043. PAS_chr1-4_0619_ERNG_NG_OSTC_complex ER N-glycosylation
   2 (Glc)3(GlcNAc)2(Man)9(PP-Dol)1 + PAS_chr1-4_0619 → 2 Dolichyl phosphate + PAS_chr1-4_0619_G3M9  (endoplasmic reticulum)

3044. PAS_chr1-4_0619_ERNG_FLI_NG_Cwh41p_complex ER Glycan trimming I
   2 H2O + PAS_chr1-4_0619_G3M9 → 2 D-Glucose + PAS_chr1-4_0619_G2M9  (endoplasmic reticulum)

3045. PAS_chr1-4_0619_ERNG_FLII_NG_Rot2p_complex ER Glycan trimming II
   2 H2O + PAS_chr1-4_0619_G2M9 → 2 D-Glucose + PAS_chr1-4_0619_G1M9  (endoplasmic reticulum)

3046. PAS_chr1-4_0619_ERNG_FLIII_NG_Rot2p_complex ER Glycan trimming III
   2 H2O + PAS_chr1-4_0619_G1M9 → 2 D-Glucose + PAS_chr1-4_0619_M9  (endoplasmic reticulum)

3047. PAS_chr1-4_0619_ERNG_FLIV_NG_Mns1p_complex ER demanosylation I
   2 H2O + PAS_chr1-4_0619_M9 → 2 D-Mannose + PAS_chr1-4_0619_M8  (endoplasmic reticulum)

3048. PAS_chr1-4_0619_M8_COPII_TransM_ERGL1B_sec_Sec12p_Sar1p_Sec23p_Sec24p_Bet1p_Bos1p_complex Pre budding complex forming for soluble proteins
   H2O + GTP + PAS_chr1-4_0619_M8 → Phosphate + H+ + GDP + PAS_chr1-4_0619_M8_COP_coated  (endoplasmic reticulum)

3049. PAS_chr1-4_0619_M8_COPII_TransM_ERGL1B_sec_Sec12p_Sar1p_Shl23p_Lst1p_Bet1p_Bos1p_complex Pre budding complex forming for soluble proteins
   H2O + GTP + PAS_chr1-4_0619_M8 → Phosphate + H+ + GDP + PAS_chr1-4_0619_M8_COP_coated  (endoplasmic reticulum)

3050. PAS chr1-4 0619 M9 ERAD misfold sec Kar2p complex
   38 ATP + 38 H2O + PAS_chr1-4_0619_M9 → 38 ADP + 38 Phosphate + 38 H+ + PAS_chr1-4_0619_M9_misf  (endoplasmic reticulum)

3051. PAS chr1-4 0619 M9 ERAD2B
   PAS_chr1-4_0619_M9_misf → PAS_chr1-4_0619_M9_misf_G1  (endoplasmic reticulum)

3052. PAS_chr1-4_0619_M9_ER demanosylation_s_ERAD3A_sec_Mns1p_complex
   2 H2O + PAS_chr1-4_0619_M9_misf_G1 → 2 D-Mannose + PAS_chr1-4_0619_M9_misf_G2  (endoplasmic reticulum)

3053. PAS_chr1-4_0619_M9_ERNG_FL_NG_Htm1p_Pdi1P complex ER demanosylation
   2 H2O + PAS_chr1-4_0619_M9_misf_G2 → 2 D-Mannose + PAS_chr1-4_0619_M9_misf_G3  (endoplasmic reticulum)

3054. PAS chr1-4 0619 M9 GPImisfoldII
   PAS_chr1-4_0619_M9_misf_G3 → PAS_chr1-4_0619_M9_misf_G4  (endoplasmic reticulum)

3055. PAS_chr1-4_0619_M9_Survaliancecplx formation of misfoled protein_Yos9p_Hrd3p_Hrd1p_Usa1p_Der1p
   PAS_chr1-4_0619_M9_misf_G4 → PAS_chr1-4_0619_M9_misf_G5  (endoplasmic reticulum)

3056. PAS chr1-4 0619 M9 cycle accumulation
   PAS_chr1-4_0619_M9_misf → PAS_chr1-4_0619_M9_misf2  (endoplasmic reticulum)

3057. PAS chr1-4 0619 M9 cycle accumulation sec acc kar2p complex
   380 ATP + 380 H2O + PAS_chr1-4_0619_M9_misf2 → 380 ADP + 380 Phosphate + 380 H+ + PAS_chr1-4_0619_M9_misfolding_acc  (endoplasmic reticulum)

3058. PAS_chr1-4_0685_ERNG_NG_OSTC_complex ER N-glycosylation
   (Glc)3(GlcNAc)2(Man)9(PP-Dol)1 + PAS_chr1-4_0685 → Dolichyl phosphate + PAS_chr1-4_0685_G3M9  (endoplasmic reticulum)

3059. PAS_chr1-4_0685_ERNG_FLI_NG_Cwh41p_complex ER Glycan trimming I
   H2O + PAS_chr1-4_0685_G3M9 → D-Glucose + PAS_chr1-4_0685_G2M9  (endoplasmic reticulum)

3060. PAS_chr1-4_0685_ERNG_FLII_NG_Rot2p_complex ER Glycan trimming II
   H2O + PAS_chr1-4_0685_G2M9 → D-Glucose + PAS_chr1-4_0685_G1M9  (endoplasmic reticulum)

3061. PAS_chr1-4_0685_ERNG_FLIII_NG_Rot2p_complex ER Glycan trimming III
   H2O + PAS_chr1-4_0685_G1M9 → D-Glucose + PAS_chr1-4_0685_M9  (endoplasmic reticulum)

3062. PAS_chr1-4_0685_ERNG_FLIV_NG_Mns1p_complex ER demanosylation I
   H2O + PAS_chr1-4_0685_M9 → D-Mannose + PAS_chr1-4_0685_M8  (endoplasmic reticulum)

3063. PAS_chr1-4_0685_M8_COPII_TransM_ERGL1B_sec_Sec12p_Sar1p_Sec23p_Sec24p_Bet1p_Bos1p_complex Pre budding complex forming for soluble proteins
   H2O + GTP + PAS_chr1-4_0685_M8 → Phosphate + H+ + GDP + PAS_chr1-4_0685_M8_COP_coated  (endoplasmic reticulum)

3064. PAS_chr1-4_0685_M8_COPII_TransM_ERGL1B_sec_Sec12p_Sar1p_Shl23p_Lst1p_Bet1p_Bos1p_complex Pre budding complex forming for soluble proteins
   H2O + GTP + PAS_chr1-4_0685_M8 → Phosphate + H+ + GDP + PAS_chr1-4_0685_M8_COP_coated  (endoplasmic reticulum)

3065. PAS chr1-4 0685 M9 ERAD misfold sec Kar2p complex
   19 ATP + 19 H2O + PAS_chr1-4_0685_M9 → 19 ADP + 19 Phosphate + 19 H+ + PAS_chr1-4_0685_M9_misf  (endoplasmic reticulum)

3066. PAS chr1-4 0685 M9 ERAD2B
   PAS_chr1-4_0685_M9_misf → PAS_chr1-4_0685_M9_misf_G1  (endoplasmic reticulum)

3067. PAS_chr1-4_0685_M9_ER demanosylation_s_ERAD3A_sec_Mns1p_complex
   H2O + PAS_chr1-4_0685_M9_misf_G1 → D-Mannose + PAS_chr1-4_0685_M9_misf_G2  (endoplasmic reticulum)

3068. PAS_chr1-4_0685_M9_ERNG_FL_NG_Htm1p_Pdi1P complex ER demanosylation
   H2O + PAS_chr1-4_0685_M9_misf_G2 → D-Mannose + PAS_chr1-4_0685_M9_misf_G3  (endoplasmic reticulum)

3069. PAS chr1-4 0685 M9 GPImisfoldII
   PAS_chr1-4_0685_M9_misf_G3 → PAS_chr1-4_0685_M9_misf_G4  (endoplasmic reticulum)

3070. PAS chr1-4 0685 M9 sec Ubc6p Ubc7p Hrd1p Hrd3p Der1p complex
   PAS_chr1-4_0685_M9_misf_G4 → PAS_chr1-4_0685_M9_misf_G5  (endoplasmic reticulum)

3071. PAS chr1-4 0685 M9 ERADM2 sec Ubc6p Ubc7p Doa10p complex
   PAS_chr1-4_0685_M9_misf_G4 → PAS_chr1-4_0685_M9_misf_G5  (endoplasmic reticulum)

3072. PAS chr1-4 0685 M9 cycle accumulation
   PAS_chr1-4_0685_M9_misf → PAS_chr1-4_0685_M9_misf2  (endoplasmic reticulum)

3073. PAS chr1-4 0685 M9 cycle accumulation sec acc kar2p complex
   190 ATP + 190 H2O + PAS_chr1-4_0685_M9_misf2 → 190 ADP + 190 Phosphate + 190 H+ + PAS_chr1-4_0685_M9_misfolding_acc  (endoplasmic reticulum)

3074. PAS_chr1-4_0696_ERNG_NG_OSTC_complex ER N-glycosylation
   (Glc)3(GlcNAc)2(Man)9(PP-Dol)1 + PAS_chr1-4_0696 → Dolichyl phosphate + PAS_chr1-4_0696_G3M9  (endoplasmic reticulum)

3075. PAS_chr1-4_0696_ERNG_FLI_NG_Cwh41p_complex ER Glycan trimming I
   H2O + PAS_chr1-4_0696_G3M9 → D-Glucose + PAS_chr1-4_0696_G2M9  (endoplasmic reticulum)

3076. PAS_chr1-4_0696_ERNG_FLII_NG_Rot2p_complex ER Glycan trimming II
   H2O + PAS_chr1-4_0696_G2M9 → D-Glucose + PAS_chr1-4_0696_G1M9  (endoplasmic reticulum)

3077. PAS_chr1-4_0696_ERNG_FLIII_NG_Rot2p_complex ER Glycan trimming III
   H2O + PAS_chr1-4_0696_G1M9 → D-Glucose + PAS_chr1-4_0696_M9  (endoplasmic reticulum)

3078. PAS_chr1-4_0696_ERNG_FLIV_NG_Mns1p_complex ER demanosylation I
   H2O + PAS_chr1-4_0696_M9 → D-Mannose + PAS_chr1-4_0696_M8  (endoplasmic reticulum)

3079. PAS_chr1-4_0696_M8_COPII_TransM_ERGL1B_sec_Sec12p_Sar1p_Sec23p_Sec24p_Bet1p_Bos1p_complex Pre budding complex forming for soluble proteins
   H2O + GTP + PAS_chr1-4_0696_M8 → Phosphate + H+ + GDP + PAS_chr1-4_0696_M8_COP_coated  (endoplasmic reticulum)

3080. PAS_chr1-4_0696_M8_COPII_TransM_ERGL1B_sec_Sec12p_Sar1p_Shl23p_Lst1p_Bet1p_Bos1p_complex Pre budding complex forming for soluble proteins
   H2O + GTP + PAS_chr1-4_0696_M8 → Phosphate + H+ + GDP + PAS_chr1-4_0696_M8_COP_coated  (endoplasmic reticulum)

3081. PAS chr1-4 0696 M9 ERAD misfold sec Kar2p complex
   15 ATP + 15 H2O + PAS_chr1-4_0696_M9 → 15 ADP + 15 Phosphate + 15 H+ + PAS_chr1-4_0696_M9_misf  (endoplasmic reticulum)

3082. PAS chr1-4 0696 M9 ERAD2B
   PAS_chr1-4_0696_M9_misf → PAS_chr1-4_0696_M9_misf_G1  (endoplasmic reticulum)

3083. PAS_chr1-4_0696_M9_ER demanosylation_s_ERAD3A_sec_Mns1p_complex
   H2O + PAS_chr1-4_0696_M9_misf_G1 → D-Mannose + PAS_chr1-4_0696_M9_misf_G2  (endoplasmic reticulum)

3084. PAS_chr1-4_0696_M9_ERNG_FL_NG_Htm1p_Pdi1P complex ER demanosylation
   H2O + PAS_chr1-4_0696_M9_misf_G2 → D-Mannose + PAS_chr1-4_0696_M9_misf_G3  (endoplasmic reticulum)

3085. PAS chr1-4 0696 M9 GPImisfoldII
   PAS_chr1-4_0696_M9_misf_G3 → PAS_chr1-4_0696_M9_misf_G4  (endoplasmic reticulum)

3086. PAS_chr1-4_0696_M9_Survaliancecplx formation of misfoled protein_Yos9p_Hrd3p_Hrd1p_Usa1p_Der1p
   PAS_chr1-4_0696_M9_misf_G4 → PAS_chr1-4_0696_M9_misf_G5  (endoplasmic reticulum)

3087. PAS chr1-4 0696 M9 cycle accumulation
   PAS_chr1-4_0696_M9_misf → PAS_chr1-4_0696_M9_misf2  (endoplasmic reticulum)

3088. PAS chr1-4 0696 M9 cycle accumulation sec acc kar2p complex
   150 ATP + 150 H2O + PAS_chr1-4_0696_M9_misf2 → 150 ADP + 150 Phosphate + 150 H+ + PAS_chr1-4_0696_M9_misfolding_acc  (endoplasmic reticulum)

3089. PAS_chr2-1_0049_ERNG_NG_OSTC_complex ER N-glycosylation
   (Glc)3(GlcNAc)2(Man)9(PP-Dol)1 + PAS_chr2-1_0049 → Dolichyl phosphate + PAS_chr2-1_0049_G3M9  (endoplasmic reticulum)

3090. PAS_chr2-1_0049_ERNG_FLI_NG_Cwh41p_complex ER Glycan trimming I
   H2O + PAS_chr2-1_0049_G3M9 → D-Glucose + PAS_chr2-1_0049_G2M9  (endoplasmic reticulum)

3091. PAS_chr2-1_0049_ERNG_FLII_NG_Rot2p_complex ER Glycan trimming II
   H2O + PAS_chr2-1_0049_G2M9 → D-Glucose + PAS_chr2-1_0049_G1M9  (endoplasmic reticulum)

3092. PAS_chr2-1_0049_ERNG_FLIII_NG_Rot2p_complex ER Glycan trimming III
   H2O + PAS_chr2-1_0049_G1M9 → D-Glucose + PAS_chr2-1_0049_M9  (endoplasmic reticulum)

3093. PAS_chr2-1_0049_ERNG_FLIV_NG_Mns1p_complex ER demanosylation I
   H2O + PAS_chr2-1_0049_M9 → D-Mannose + PAS_chr2-1_0049_M8  (endoplasmic reticulum)

3094. PAS_chr2-1_0049_M8_COPII_TransM_ERGL1B_sec_Sec12p_Sar1p_Sec23p_Sec24p_Bet1p_Bos1p_complex Pre budding complex forming for soluble proteins
   H2O + GTP + PAS_chr2-1_0049_M8 → Phosphate + H+ + GDP + PAS_chr2-1_0049_M8_COP_coated  (endoplasmic reticulum)

3095. PAS_chr2-1_0049_M8_COPII_TransM_ERGL1B_sec_Sec12p_Sar1p_Shl23p_Lst1p_Bet1p_Bos1p_complex Pre budding complex forming for soluble proteins
   H2O + GTP + PAS_chr2-1_0049_M8 → Phosphate + H+ + GDP + PAS_chr2-1_0049_M8_COP_coated  (endoplasmic reticulum)

3096. PAS chr2-1 0049 M9 ERAD misfold sec Kar2p complex
   15 ATP + 15 H2O + PAS_chr2-1_0049_M9 → 15 ADP + 15 Phosphate + 15 H+ + PAS_chr2-1_0049_M9_misf  (endoplasmic reticulum)

3097. PAS chr2-1 0049 M9 ERAD2B
   PAS_chr2-1_0049_M9_misf → PAS_chr2-1_0049_M9_misf_G1  (endoplasmic reticulum)

3098. PAS_chr2-1_0049_M9_ER demanosylation_s_ERAD3A_sec_Mns1p_complex
   H2O + PAS_chr2-1_0049_M9_misf_G1 → D-Mannose + PAS_chr2-1_0049_M9_misf_G2  (endoplasmic reticulum)

3099. PAS_chr2-1_0049_M9_ERNG_FL_NG_Htm1p_Pdi1P complex ER demanosylation
   H2O + PAS_chr2-1_0049_M9_misf_G2 → D-Mannose + PAS_chr2-1_0049_M9_misf_G3  (endoplasmic reticulum)

3100. PAS chr2-1 0049 M9 GPImisfoldII
   PAS_chr2-1_0049_M9_misf_G3 → PAS_chr2-1_0049_M9_misf_G4  (endoplasmic reticulum)

3101. PAS_chr2-1_0049_M9_Survaliancecplx formation of misfoled protein_Yos9p_Hrd3p_Hrd1p_Usa1p_Der1p
   PAS_chr2-1_0049_M9_misf_G4 → PAS_chr2-1_0049_M9_misf_G5  (endoplasmic reticulum)

3102. PAS chr2-1 0049 M9 cycle accumulation
   PAS_chr2-1_0049_M9_misf → PAS_chr2-1_0049_M9_misf2  (endoplasmic reticulum)

3103. PAS chr2-1 0049 M9 cycle accumulation sec acc kar2p complex
   150 ATP + 150 H2O + PAS_chr2-1_0049_M9_misf2 → 150 ADP + 150 Phosphate + 150 H+ + PAS_chr2-1_0049_M9_misfolding_acc  (endoplasmic reticulum)

3104. PAS_chr2-1_0057_ERNG_NG_OSTC_complex ER N-glycosylation
   2 (Glc)3(GlcNAc)2(Man)9(PP-Dol)1 + PAS_chr2-1_0057 → 2 Dolichyl phosphate + PAS_chr2-1_0057_G3M9  (endoplasmic reticulum)

3105. PAS_chr2-1_0057_ERNG_FLI_NG_Cwh41p_complex ER Glycan trimming I
   2 H2O + PAS_chr2-1_0057_G3M9 → 2 D-Glucose + PAS_chr2-1_0057_G2M9  (endoplasmic reticulum)

3106. PAS_chr2-1_0057_ERNG_FLII_NG_Rot2p_complex ER Glycan trimming II
   2 H2O + PAS_chr2-1_0057_G2M9 → 2 D-Glucose + PAS_chr2-1_0057_G1M9  (endoplasmic reticulum)

3107. PAS_chr2-1_0057_ERNG_FLIII_NG_Rot2p_complex ER Glycan trimming III
   2 H2O + PAS_chr2-1_0057_G1M9 → 2 D-Glucose + PAS_chr2-1_0057_M9  (endoplasmic reticulum)

3108. PAS_chr2-1_0057_ERNG_FLIV_NG_Mns1p_complex ER demanosylation I
   2 H2O + PAS_chr2-1_0057_M9 → 2 D-Mannose + PAS_chr2-1_0057_M8  (endoplasmic reticulum)

3109. PAS_chr2-1_0057_M8_COPII_TransM_ERGL1B_sec_Sec12p_Sar1p_Sec23p_Sec24p_Bet1p_Bos1p_complex Pre budding complex forming for soluble proteins
   H2O + GTP + PAS_chr2-1_0057_M8 → Phosphate + H+ + GDP + PAS_chr2-1_0057_M8_COP_coated  (endoplasmic reticulum)

3110. PAS_chr2-1_0057_M8_COPII_TransM_ERGL1B_sec_Sec12p_Sar1p_Shl23p_Lst1p_Bet1p_Bos1p_complex Pre budding complex forming for soluble proteins
   H2O + GTP + PAS_chr2-1_0057_M8 → Phosphate + H+ + GDP + PAS_chr2-1_0057_M8_COP_coated  (endoplasmic reticulum)

3111. PAS chr2-1 0057 M9 ERAD misfold sec Kar2p complex
   38 ATP + 38 H2O + PAS_chr2-1_0057_M9 → 38 ADP + 38 Phosphate + 38 H+ + PAS_chr2-1_0057_M9_misf  (endoplasmic reticulum)

3112. PAS chr2-1 0057 M9 ERAD2B
   PAS_chr2-1_0057_M9_misf → PAS_chr2-1_0057_M9_misf_G1  (endoplasmic reticulum)

3113. PAS_chr2-1_0057_M9_ER demanosylation_s_ERAD3A_sec_Mns1p_complex
   2 H2O + PAS_chr2-1_0057_M9_misf_G1 → 2 D-Mannose + PAS_chr2-1_0057_M9_misf_G2  (endoplasmic reticulum)

3114. PAS_chr2-1_0057_M9_ERNG_FL_NG_Htm1p_Pdi1P complex ER demanosylation
   2 H2O + PAS_chr2-1_0057_M9_misf_G2 → 2 D-Mannose + PAS_chr2-1_0057_M9_misf_G3  (endoplasmic reticulum)

3115. PAS chr2-1 0057 M9 GPImisfoldII
   PAS_chr2-1_0057_M9_misf_G3 → PAS_chr2-1_0057_M9_misf_G4  (endoplasmic reticulum)

3116. PAS_chr2-1_0057_M9_Survaliancecplx formation of misfoled protein_Yos9p_Hrd3p_Hrd1p_Usa1p_Der1p
   PAS_chr2-1_0057_M9_misf_G4 → PAS_chr2-1_0057_M9_misf_G5  (endoplasmic reticulum)

3117. PAS chr2-1 0057 M9 cycle accumulation
   PAS_chr2-1_0057_M9_misf → PAS_chr2-1_0057_M9_misf2  (endoplasmic reticulum)

3118. PAS chr2-1 0057 M9 cycle accumulation sec acc kar2p complex
   380 ATP + 380 H2O + PAS_chr2-1_0057_M9_misf2 → 380 ADP + 380 Phosphate + 380 H+ + PAS_chr2-1_0057_M9_misfolding_acc  (endoplasmic reticulum)

3119. PAS_chr2-1_0065_ERNG_NG_OSTC_complex ER N-glycosylation
   (Glc)3(GlcNAc)2(Man)9(PP-Dol)1 + PAS_chr2-1_0065 → Dolichyl phosphate + PAS_chr2-1_0065_G3M9  (endoplasmic reticulum)

3120. PAS_chr2-1_0065_ERNG_FLI_NG_Cwh41p_complex ER Glycan trimming I
   H2O + PAS_chr2-1_0065_G3M9 → D-Glucose + PAS_chr2-1_0065_G2M9  (endoplasmic reticulum)

3121. PAS_chr2-1_0065_ERNG_FLII_NG_Rot2p_complex ER Glycan trimming II
   H2O + PAS_chr2-1_0065_G2M9 → D-Glucose + PAS_chr2-1_0065_G1M9  (endoplasmic reticulum)

3122. PAS_chr2-1_0065_ERNG_FLIII_NG_Rot2p_complex ER Glycan trimming III
   H2O + PAS_chr2-1_0065_G1M9 → D-Glucose + PAS_chr2-1_0065_M9  (endoplasmic reticulum)

3123. PAS_chr2-1_0065_ERNG_FLIV_NG_Mns1p_complex ER demanosylation I
   H2O + PAS_chr2-1_0065_M9 → D-Mannose + PAS_chr2-1_0065_M8  (endoplasmic reticulum)

3124. PAS_chr2-1_0065_M8_COPII_TransM_ERGL1B_sec_Sec12p_Sar1p_Sec23p_Sec24p_Bet1p_Bos1p_complex Pre budding complex forming for soluble proteins
   H2O + GTP + PAS_chr2-1_0065_M8 → Phosphate + H+ + GDP + PAS_chr2-1_0065_M8_COP_coated  (endoplasmic reticulum)

3125. PAS_chr2-1_0065_M8_COPII_TransM_ERGL1B_sec_Sec12p_Sar1p_Shl23p_Lst1p_Bet1p_Bos1p_complex Pre budding complex forming for soluble proteins
   H2O + GTP + PAS_chr2-1_0065_M8 → Phosphate + H+ + GDP + PAS_chr2-1_0065_M8_COP_coated  (endoplasmic reticulum)

3126. PAS chr2-1 0065 M9 ERAD misfold sec Kar2p complex
   30 ATP + 30 H2O + PAS_chr2-1_0065_M9 → 30 ADP + 30 Phosphate + 30 H+ + PAS_chr2-1_0065_M9_misf  (endoplasmic reticulum)

3127. PAS chr2-1 0065 M9 ERAD2B
   PAS_chr2-1_0065_M9_misf → PAS_chr2-1_0065_M9_misf_G1  (endoplasmic reticulum)

3128. PAS_chr2-1_0065_M9_ER demanosylation_s_ERAD3A_sec_Mns1p_complex
   H2O + PAS_chr2-1_0065_M9_misf_G1 → D-Mannose + PAS_chr2-1_0065_M9_misf_G2  (endoplasmic reticulum)

3129. PAS_chr2-1_0065_M9_ERNG_FL_NG_Htm1p_Pdi1P complex ER demanosylation
   H2O + PAS_chr2-1_0065_M9_misf_G2 → D-Mannose + PAS_chr2-1_0065_M9_misf_G3  (endoplasmic reticulum)

3130. PAS chr2-1 0065 M9 GPImisfoldII
   PAS_chr2-1_0065_M9_misf_G3 → PAS_chr2-1_0065_M9_misf_G4  (endoplasmic reticulum)

3131. PAS_chr2-1_0065_M9_Survaliancecplx formation of misfoled protein_Yos9p_Hrd3p_Hrd1p_Usa1p_Der1p
   PAS_chr2-1_0065_M9_misf_G4 → PAS_chr2-1_0065_M9_misf_G5  (endoplasmic reticulum)

3132. PAS chr2-1 0065 M9 cycle accumulation
   PAS_chr2-1_0065_M9_misf → PAS_chr2-1_0065_M9_misf2  (endoplasmic reticulum)

3133. PAS chr2-1 0065 M9 cycle accumulation sec acc kar2p complex
   300 ATP + 300 H2O + PAS_chr2-1_0065_M9_misf2 → 300 ADP + 300 Phosphate + 300 H+ + PAS_chr2-1_0065_M9_misfolding_acc  (endoplasmic reticulum)

3134. PAS_chr2-1_0103_DSB_ERNG_NG_OSTC_complex ER N-glycosylation
   (Glc)3(GlcNAc)2(Man)9(PP-Dol)1 + PAS_chr2-1_0103_DSB → Dolichyl phosphate + PAS_chr2-1_0103_DSB_G3M9  (endoplasmic reticulum)

3135. PAS_chr2-1_0103_DSB_ERNG_FLI_NG_Cwh41p_complex ER Glycan trimming I
   H2O + PAS_chr2-1_0103_DSB_G3M9 → D-Glucose + PAS_chr2-1_0103_DSB_G2M9  (endoplasmic reticulum)

3136. PAS_chr2-1_0103_DSB_ERNG_FLII_NG_Rot2p_complex ER Glycan trimming II
   H2O + PAS_chr2-1_0103_DSB_G2M9 → D-Glucose + PAS_chr2-1_0103_DSB_G1M9  (endoplasmic reticulum)

3137. PAS_chr2-1_0103_DSB_ERNG_FLIII_NG_Rot2p_complex ER Glycan trimming III
   H2O + PAS_chr2-1_0103_DSB_G1M9 → D-Glucose + PAS_chr2-1_0103_DSB_M9  (endoplasmic reticulum)

3138. PAS_chr2-1_0103_DSB_ERNG_FLIV_NG_Mns1p_complex ER demanosylation I
   H2O + PAS_chr2-1_0103_DSB_M9 → D-Mannose + PAS_chr2-1_0103_DSB_M8  (endoplasmic reticulum)

3139. PAS_chr2-1_0103_DSB_M8_s_COPII_normal_ERGL1A_sec_Sec12p_Sar1p_Sec23p_Sec24p_Erv29p_Bet1p_Bos1p_complex Pre budding complex forming for soluble proteins
   H2O + GTP + PAS_chr2-1_0103_DSB_M8 → Phosphate + H+ + GDP + PAS_chr2-1_0103_DSB_M8_COP_coated  (endoplasmic reticulum)

3140. PAS_chr2-1_0103_DSB_M8_s_COPII_normal_ERGL1A_sec_Sec12p_Sar1p_Shl23p_Lst1p_Erv29p_Bet1p_Bos1p_complex Pre budding complex forming for soluble proteins
   H2O + GTP + PAS_chr2-1_0103_DSB_M8 → Phosphate + H+ + GDP + PAS_chr2-1_0103_DSB_M8_COP_coated  (endoplasmic reticulum)

3141. PAS chr2-1 0103 DSB M9 ERAD misfold sec Kar2p complex
   12 ATP + 12 H2O + PAS_chr2-1_0103_DSB_M9 → 12 ADP + 12 Phosphate + 12 H+ + PAS_chr2-1_0103_DSB_M9_misf  (endoplasmic reticulum)

3142. PAS chr2-1 0103 DSB M9 ERAD2A sec Pdi1p complex
   8 Reduced glutathione + PAS_chr2-1_0103_DSB_M9_misf → 8 H+ + 4 Oxidized glutathione + PAS_chr2-1_0103_DSB_M9_misf_G1  (endoplasmic reticulum)

3143. PAS_chr2-1_0103_DSB_M9_ER demanosylation_s_ERAD3A_sec_Mns1p_complex
   H2O + PAS_chr2-1_0103_DSB_M9_misf_G1 → D-Mannose + PAS_chr2-1_0103_DSB_M9_misf_G2  (endoplasmic reticulum)

3144. PAS_chr2-1_0103_DSB_M9_ERNG_FL_NG_Htm1p_Pdi1P complex ER demanosylation
   H2O + PAS_chr2-1_0103_DSB_M9_misf_G2 → D-Mannose + PAS_chr2-1_0103_DSB_M9_misf_G3  (endoplasmic reticulum)

3145. PAS chr2-1 0103 DSB M9 GPImisfoldII
   PAS_chr2-1_0103_DSB_M9_misf_G3 → PAS_chr2-1_0103_DSB_M9_misf_G4  (endoplasmic reticulum)

3146. PAS_chr2-1_0103_DSB_M9_Survaliancecplx formation of misfoled protein_Yos9p_Hrd3p_Hrd1p_Usa1p_Der1p
   PAS_chr2-1_0103_DSB_M9_misf_G4 → PAS_chr2-1_0103_DSB_M9_misf_G5  (endoplasmic reticulum)

3147. PAS chr2-1 0103 DSB M9 cycle accumulation sec pdi1p ero1p complex
   40 Oxygen + 80 Reduced glutathione + PAS_chr2-1_0103_DSB_M9_misf → 40 H2O2 + 40 Oxidized glutathione + PAS_chr2-1_0103_DSB_M9_misf2  (endoplasmic reticulum)

3148. PAS chr2-1 0103 DSB M9 cycle accumulation sec acc kar2p complex
   120 ATP + 120 H2O + PAS_chr2-1_0103_DSB_M9_misf2 → 120 ADP + 120 Phosphate + 120 H+ + PAS_chr2-1_0103_DSB_M9_misfolding_acc  (endoplasmic reticulum)

3149. PAS_chr2-1_0212_ERNG_NG_OSTC_complex ER N-glycosylation
   3 (Glc)3(GlcNAc)2(Man)9(PP-Dol)1 + PAS_chr2-1_0212 → 3 Dolichyl phosphate + PAS_chr2-1_0212_G3M9  (endoplasmic reticulum)

3150. PAS_chr2-1_0212_ERNG_FLI_NG_Cwh41p_complex ER Glycan trimming I
   3 H2O + PAS_chr2-1_0212_G3M9 → 3 D-Glucose + PAS_chr2-1_0212_G2M9  (endoplasmic reticulum)

3151. PAS_chr2-1_0212_ERNG_FLII_NG_Rot2p_complex ER Glycan trimming II
   3 H2O + PAS_chr2-1_0212_G2M9 → 3 D-Glucose + PAS_chr2-1_0212_G1M9  (endoplasmic reticulum)

3152. PAS_chr2-1_0212_ERNG_FLIII_NG_Rot2p_complex ER Glycan trimming III
   3 H2O + PAS_chr2-1_0212_G1M9 → 3 D-Glucose + PAS_chr2-1_0212_M9  (endoplasmic reticulum)

3153. PAS_chr2-1_0212_ERNG_FLIV_NG_Mns1p_complex ER demanosylation I
   3 H2O + PAS_chr2-1_0212_M9 → 3 D-Mannose + PAS_chr2-1_0212_M8  (endoplasmic reticulum)

3154. PAS_chr2-1_0212_M8_COPII_TransM_ERGL1B_sec_Sec12p_Sar1p_Sec23p_Sec24p_Bet1p_Bos1p_complex Pre budding complex forming for soluble proteins
   H2O + GTP + PAS_chr2-1_0212_M8 → Phosphate + H+ + GDP + PAS_chr2-1_0212_M8_COP_coated  (endoplasmic reticulum)

3155. PAS_chr2-1_0212_M8_COPII_TransM_ERGL1B_sec_Sec12p_Sar1p_Shl23p_Lst1p_Bet1p_Bos1p_complex Pre budding complex forming for soluble proteins
   H2O + GTP + PAS_chr2-1_0212_M8 → Phosphate + H+ + GDP + PAS_chr2-1_0212_M8_COP_coated  (endoplasmic reticulum)

3156. PAS chr2-1 0212 M9 ERAD misfold sec Kar2p complex
   20 ATP + 20 H2O + PAS_chr2-1_0212_M9 → 20 ADP + 20 Phosphate + 20 H+ + PAS_chr2-1_0212_M9_misf  (endoplasmic reticulum)

3157. PAS chr2-1 0212 M9 ERAD2B
   PAS_chr2-1_0212_M9_misf → PAS_chr2-1_0212_M9_misf_G1  (endoplasmic reticulum)

3158. PAS_chr2-1_0212_M9_ER demanosylation_s_ERAD3A_sec_Mns1p_complex
   3 H2O + PAS_chr2-1_0212_M9_misf_G1 → 3 D-Mannose + PAS_chr2-1_0212_M9_misf_G2  (endoplasmic reticulum)

3159. PAS_chr2-1_0212_M9_ERNG_FL_NG_Htm1p_Pdi1P complex ER demanosylation
   3 H2O + PAS_chr2-1_0212_M9_misf_G2 → 3 D-Mannose + PAS_chr2-1_0212_M9_misf_G3  (endoplasmic reticulum)

3160. PAS chr2-1 0212 M9 GPImisfoldII
   PAS_chr2-1_0212_M9_misf_G3 → PAS_chr2-1_0212_M9_misf_G4  (endoplasmic reticulum)

3161. PAS chr2-1 0212 M9 sec Ubc6p Ubc7p Hrd1p Hrd3p Der1p complex
   PAS_chr2-1_0212_M9_misf_G4 → PAS_chr2-1_0212_M9_misf_G5  (endoplasmic reticulum)

3162. PAS chr2-1 0212 M9 ERADM2 sec Ubc6p Ubc7p Doa10p complex
   PAS_chr2-1_0212_M9_misf_G4 → PAS_chr2-1_0212_M9_misf_G5  (endoplasmic reticulum)